1382925.3 (emmamglass/PATHGENN): Ubiquinone and other terpenoid-quinone biosynthesis
Organism: Helicobacter pylori oki673
18 reactions and 12 genes.
The model file names no subsystems; reactions are grouped by the subsystem or pathway that their identifiers have in BiGG, VMH, KEGG or MetaCyc, so a group may be only a fragment of its pathway.
Identifiers like hpyg:HPOKI673_03335 are KEGG genes, often of other species, which seem to stand in for this genome's matching genes.

1. R08588 (rxn15754_c), EC 1.21.-.-
   Dehypoxanthine futalosine → Cyclic de-hypoxanthine futalosine + 2 H+  (cytosol)
   Genes: hpyg:HPOKI673_03335 or saf:SULAZ_1656

2. R08774 (rxn15783_c), EC 2.1.1.201
   S-Adenosyl-L-methionine + 2-Polyprenyl-6-methoxy-1,4-benzoquinone ⇌ 2-Polyprenyl-3-methyl-6-methoxy-1,4-benzoquinone + S-Adenosyl-homocysteine + H+  (cytosol)
   Genes: csc:Csac_2481 or hpyg:HPOKI673_07410

3. S-Adenosyl-L-Methione:Demethylmenaquinone Methyltransferase (rxn06831_c), EC 2.1.1.163
   2dmmq7 + S-Adenosyl-L-methionine ⇌ mql7 + S-Adenosyl-homocysteine + H+  (cytosol)
   Genes: csc:Csac_2481 or hpyg:HPOKI673_07410

4. S-adenosyl-L-methione:demethylmenaquinol methyltransferase (rxn16584_c), EC 2.1.1.163
   Demethylmenaquinol + S-Adenosyl-L-methionine ⇌ Menaquinol + S-Adenosyl-homocysteine + H+  (cytosol)
   Genes: csc:Csac_2481 or hpyg:HPOKI673_07410

5. R05614 (rxn32357_c), EC 2.1.1.64
   2-Octaprenyl-3-methyl-5-hydroxy-6-methoxy-1,4-benzoquinone + S-Adenosyl-L-methionine ⇌ Ubiquinone-8 + S-Adenosyl-homocysteine + 3 H+  (cytosol)
   Genes: tig:THII_0670

6. S-Adenosyl-L-Methionine:3-(All-Trans-Octaprenyl)Benzene-1,2-Diol 2-O-Methyltransferase (rxn03395_c), EC 2.1.1.222
   2-Octaprenyl-6-hydroxyphenol + S-Adenosyl-L-methionine ⇌ 2-Octaprenyl-6-methoxyphenol + S-Adenosyl-homocysteine + H+  (cytosol)
   Genes: tig:THII_0670

7. S-Adenosyl-L-Methionine:3-Polyprenylcatechol 1-O-Methyltransferase; (rxn33220_c), EC 2.1.1.-, 2.1.1.222
   3-Polyprenylcatechol + S-Adenosyl-L-methionine ⇌ 2-Polyprenyl-6-methoxyphenol + S-Adenosyl-homocysteine + H+  (cytosol)
   Genes: tig:THII_0670

8. R08781 (rxn15785_c), EC 2.1.1.114, 2.1.1.64
   2-Polyprenyl-3-methyl-5-hydroxy-6-methoxy-1,4-benzoquinone + S-Adenosyl-L-methionine ⇌ S-Adenosyl-homocysteine + Q  (cytosol)
   Genes: tig:THII_0670

9. Nadh:Menaquinone Oxidoreductase (rxn11156_c), EC 1.6.5.2
   NADH + H+ + mql7 ⇌ NAD + Menaquinol  (cytosol)
   Genes: nfl:COO91_09406

10. rxn03397_c, EC 2.1.1.201
   2-Octaprenyl-6-methoxy-1,4-benzoquinone + S-Adenosyl-L-methionine → 2-Octaprenyl-3-methyl-6-methoxy-1,4-benzoquinone + S-Adenosyl-homocysteine + H+  (cytosol)
   Genes: csc:Csac_2481 or hpyg:HPOKI673_07410

11. rxn04674 (rxn04674_c), EC 2.1.1.163
   Demethylphylloquinone + S-Adenosyl-L-methionine → Vitamin K1 + S-Adenosyl-homocysteine + H+  (cytosol)
   Genes: csc:Csac_2481 or hpyg:HPOKI673_07410

12. 4-hydroxy-3-polyprenylbenzoate carboxy-lyase (rxn33766_c), EC 4.1.1.-
   2-Polyprenylphenol + CO2 ⇌ 4-Hydroxy-3-polyprenylbenzoate + H+  (cytosol)
   Genes: hpye:HPOKI154_07385 or hpyg:HPOKI673_05240

13. Polyisopentenylpyrolinate:4-hydroxybenzoate nonaprenyltransferase (rxn11643_c), EC 2.5.1.-, 2.5.1.39
   Polyprenyl diphosphate + 4-Hydroxybenzoate ⇌ PPi + H+ + 4-Hydroxy-3-polyprenylbenzoate  (cytosol)
   Genes: hpye:HPOKI154_06880

14. Tyrosine Transaminase (rxn37937_c), EC 2.6.1.1, 2.6.1.5, 2.6.1.57
   L-Tyrosine + 2-Oxoglutarate ⇌ L-Glutamate + p-hydroxyphenylpyruvate  (cytosol)
   Genes: hpyg:HPOKI673_03410

15. RXN-2562 (rxn23800_c), EC 2.1.1.95
   delta-Tocopherol + S-Adenosyl-L-methionine → beta-Tocopherol + S-Adenosyl-homocysteine + H+  (cytosol)
   Genes: moc:BB934_00915

16. S-adenosyl-L-methionine:gamma-tocopherol 5-O-methyltransferase (rxn27334_c), EC 2.1.1.95
   gamma-Tocopherol + S-Adenosyl-L-methionine → Vitamin E + S-Adenosyl-homocysteine + H+  (cytosol)
   Genes: moc:BB934_00915

17. 4-Hydroxybenzoyl-CoA hydrolase (rxn00965_c), EC 3.1.2.23
   4-Hydroxybenzoyl-CoA + H2O → CoA + H+ + 4-Hydroxybenzoate  (cytosol)
   Genes: ebh:BSEPE_1076

18. All-Trans-Octaprenyl-Diphosphate:4-Hydroxybenzoate 3-Octaprenyltransferase (rxn03893_c), EC 2.5.1.-, 2.5.1.39
   4-Hydroxybenzoate + Farnesylfarnesylgeraniol → 3-Octaprenyl-4-hydroxybenzoate + PPi + H+  (cytosol)
   Genes: hpye:HPOKI154_06880

Genes: hpyg:HPOKI673_03335, saf:SULAZ_1656, csc:Csac_2481, hpyg:HPOKI673_07410, nfl:COO91_09406, hpye:HPOKI154_07385, hpyg:HPOKI673_05240, tig:THII_0670, hpyg:HPOKI673_03410, hpye:HPOKI154_06880, moc:BB934_00915, ebh:BSEPE_1076